Propanoate metabolism in Acinetobacter baumannii AB 2008 23 07 01 7
Subsystem of AGORA2 Acinetobacter baumannii AB 2008 23 07 01 7, a genome-scale metabolic model of Acinetobacter baumannii AB 2008 23 07 01 7, version 2.01. It holds 8 reactions and 12 genes.

1. Acetoacetyl Coenzyme A:Acetate Coa-Transferase (AACOAT), EC 6.2.1.16
   Acetoacetate + ATP + CoA → Acetoacetyl-CoA + AMP + Diphosphate  (cytosol)
   Genes: (Acinetobacter_baumannii_AB_2008_23_07_01_7__.RAST.CDS.3831 or Acinetobacter_baumannii_AB_2008_23_07_01_7__.RAST.CDS.914) or ((Acinetobacter_baumannii_AB_2008_23_07_01_7__.RAST.CDS.914 or Acinetobacter_baumannii_AB_2008_23_07_01_7__.RAST.CDS.3831 or Acinetobacter_baumannii_AB_2008_23_07_01_7__.RAST.CDS.904) and unknown gene)

2. Acetate Coenzyme A Ligase (ADP-Forming) (ACCOAL), EC 6.2.1.13
   ATP + CoA + Propionate → ADP + phosphate + Propanoyl-CoA  (cytosol)
   Genes: unknown gene and Acinetobacter_baumannii_AB_2008_23_07_01_7__.RAST.CDS.153

3. 2-Methylcitrate Synthase (MCITS), EC 2.3.3.5
   H2O + Oxaloacetate + Propanoyl-CoA → 2-methylcitrate(3-) + CoA + H+  (cytosol)
   Genes: Acinetobacter_baumannii_AB_2008_23_07_01_7__.RAST.CDS.260

4. 2-methylcitrate dehydratase (MCITD), EC 4.2.1.79
   2-methylcitrate(3-) → (Z)-but-2-ene-1,2,3-tricarboxylate + H2O  (cytosol)
   Genes: Acinetobacter_baumannii_AB_2008_23_07_01_7__.RAST.CDS.261 or Acinetobacter_baumannii_AB_2008_23_07_01_7__.RAST.CDS.2566 or Acinetobacter_baumannii_AB_2008_23_07_01_7__.RAST.CDS.2375

5. 2-Methylisocitrate Dehydratase (MICITDr), EC 4.2.1.99
   (Z)-but-2-ene-1,2,3-tricarboxylate + H2O ⇌ (2S,3R)-3-hydroxybutane-1,2,3-tricarboxylate  (cytosol)
   Genes: Acinetobacter_baumannii_AB_2008_23_07_01_7__.RAST.CDS.3384

6. methylisocitrate lyase (MCITL2), EC 4.1.3.30
   (2S,3R)-3-hydroxybutane-1,2,3-tricarboxylate ⇌ Pyruvate + Succinate  (cytosol)
   Genes: Acinetobacter_baumannii_AB_2008_23_07_01_7__.RAST.CDS.259

7. Phosphate acetyltransferase (PTA2), EC 2.3.1.8
   phosphate + Propanoyl-CoA → CoA + Propanoyl phosphate  (cytosol)
   Genes: Acinetobacter_baumannii_AB_2008_23_07_01_7__.RAST.CDS.1544

8. Propionate kinase (PPAKr), EC 2.7.2.1
   ADP + Propanoyl phosphate ⇌ ATP + Propionate  (cytosol)
   Genes: Acinetobacter_baumannii_AB_2008_23_07_01_7__.RAST.CDS.1545